A KEGG organism pathway
Organism: Burkholderia mallei SAVP1 (Prokaryotes > Bacteria > Betaproteobacteria > Burkholderia)
The steps and any description are KEGG's general ones. This genome's genes are matched to them by orthology.

Reactions:
* Urea => CO2. Urea + H2O <=> CO2 + 2 Ammonia (R00131, EC 3.5.1.5). Catalysed by urease subunit alpha: ureC (BMASAVP1_A0723); urease subunit beta: ureB (BMASAVP1_A0724); urease subunit gamma: ureA (BMASAVP1_A0725).
* Urea => Urea-1-carboxylate. ATP + Urea + HCO3- <=> ADP + Orthophosphate + Urea-1-carboxylate (R00774, EC 6.3.4.6). Catalysed by urea/guanidine carboxylase: BMASAVP1_0896.
* Urea => HCO3-. Urea + 2 H2O <=> HCO3- + 2 Ammonia (R13420, EC 3.5.1.5). Catalysed by urease subunit alpha: ureC; urease subunit beta: ureB; urease subunit gamma: ureA.
* ATP + Guanidine + HCO3- <=> ADP + Orthophosphate + Carboxyguanidine (R13626, EC 6.3.4.26). Catalysed by urea/guanidine carboxylase: BMASAVP1_0896.

The pathway described above: Atrazine degradation - Burkholderia mallei SAVP1
KEGG pathway bmv00791
Class: Metabolism > Xenobiotics biodegradation and metabolism
